34105.52 (emmamglass/PATHGENN): Transport
Organism: Streptobacillus moniliformis
42 reactions.
The model file names no subsystems; reactions are grouped by the subsystem or pathway that their identifiers have in BiGG, VMH, KEGG or MetaCyc, so a group may be only a fragment of its pathway.

1. Riboflavin permease (rxn05224_c)
   Riboflavin [extracellular] <=> Riboflavin [cytosol]

2. deoxycytidine transport via diffusion (extracellular to periplasm) (rxn08317_c)
   Deoxycytidine [extracellular] <=> Deoxycytidine [cytosol]

3. L-threonine  via sodium symport (periplasm) (rxn09306_c)
   L-Threonine [extracellular] + Na+ [extracellular] <=> Na+ [cytosol] + L-Threonine [cytosol]

4. Folate Transport (Plasma Membrane) (rxn29888_c)
   Folate [extracellular] <=> Folate [cytosol]

5. magnesium transport in/out via permease (no H+) (rxn05616_c), EC 1.A.35.-.-
   Mg [extracellular] <=> Mg [cytosol]

6. Monosaccharide-Transporting Atpase (rxn05549_c), EC 3.6.3.17
   Thyminose [extracellular] + H2O [extracellular] + ATP [cytosol] => ADP [cytosol] + Phosphate [cytosol] + H+ [cytosol] + Thyminose [cytosol]

7. Trans-Rxnavi-26433.Ce.Brachyexp.2-Deoxyribose_2-Deoxyribose (rxn29369_c)
   Thyminose [extracellular] <=> Thyminose [cytosol]

8. sulfate transport in via proton symport (rxn05651_c), EC 2.A.53.-.-
   Sulfate [extracellular] + H+ [extracellular] <=> Sulfate [cytosol] + H+ [cytosol]

9. manganese transport in via permease (no H+) (rxn08947_c)
   Mn2+ [extracellular] <=> Mn2+ [cytosol]

10. Thiamine transport via diffusion (extracellular to periplasm) (rxn09300_c)
   Thiamin [extracellular] <=> Thiamin [cytosol]

11. Oxaloacetate Decarboxylase (na pump) (rxn30509_c)
   Oxaloacetate [extracellular] + H+ [extracellular] + 2 Na+ [extracellular] <=> CO2 [cytosol] + Pyruvate [cytosol] + 2 Na+ [cytosol]

12. deoxyadenosine transport via diffusion (extracellular to periplasm) (rxn08293_c)
   Deoxyadenosine [extracellular] <=> Deoxyadenosine [cytosol]

13. Cotransport of L-histidine and H+ (rxn44825_c)
   2 L-Histidine [extracellular] + 2 H+ [extracellular] <=> 2 L-Histidine [cytosol] + 2 H+ [cytosol]

14. Light_rxn_2 (rxn31585_c)
   3 ADP [cytosol] + 3 Phosphate [extracellular] + 14 H+ [extracellular] <=> 3 H2O [cytosol] + 3 ATP [cytosol] + 11 H+ [cytosol]

15. Nitrite reductase (Ubiquinol-8) (rxn30504_c)
   Nitrite [extracellular] + 3 Ubiquinol-8 [extracellular] + H+ [extracellular] => 2 H2O [cytosol] + NH3 [cytosol] + 3 Ubiquinone-8 [cytosol]

16. Cotransport of L-alanine and H+ (rxn47859_c)
   2 L-Alanine [extracellular] + 2 H+ [extracellular] <=> 2 L-Alanine [cytosol] + 2 H+ [cytosol]

17. - (rxn32502_c)
   L-Glutamate [extracellular] + L-Proline [extracellular] <=> L-Glutamate [cytosol] + L-Proline [cytosol]

18. aspartate-glutamate peroxisomal shuttle (rxn09865_c)
   L-Glutamate [extracellular] + L-Aspartate [extracellular] <=> L-Glutamate [cytosol] + L-Aspartate [cytosol]

19. Cotransport of L-leucine and H+ (rxn46214_c)
   2 H+ [extracellular] + 2 L-Leucine [extracellular] <=> 2 L-Leucine [cytosol] + 2 H+ [cytosol]

20. Nonpolar-Amino-Acid-Transporting Atpase (rxn18585_c), EC 3.6.3.22
   L-Tryptophan [extracellular] + H2O [extracellular] + ATP [cytosol] => L-Tryptophan [cytosol] + ADP [cytosol] + Phosphate [cytosol] + H+ [cytosol]

21. Chloride/Proton Antiport (rxn08233_c)
   2 Cl- [extracellular] + H+ [extracellular] <=> H+ [cytosol] + 2 Cl- [cytosol]

22. L-Valine Transport In Via Sodium Symport (rxn05242_c)
   L-Valine [extracellular] + Na+ [extracellular] <=> L-Valine [cytosol] + Na+ [cytosol]

23. L-tyrosine transport via diffusion (extracellular to periplasm) (rxn09339_c)
   L-Tyrosine [extracellular] <=> L-Tyrosine [cytosol]

24. TRANS-RXN-227.cm (rxn29082_c)
   Citrulline [extracellular] <=> Citrulline [cytosol]

25. JM_Cre_733 (rxn34088_c)
   Oxaloacetate [extracellular] + H+ [extracellular] + Citrate [extracellular] <=> Oxaloacetate [cytosol] + H+ [cytosol] + Citrate [cytosol]

26. Light_rxn_1 (rxn31584_c)
   2 NADPH [cytosol] + O2 [cytosol] + 14 H+ [cytosol] => 2 H2O [extracellular] + 2 NADP [cytosol] + 12 H+ [extracellular]

27. Vitamin B6 Transport (Plasma Membrane) (rxn13097_c)
   Pyridoxol [extracellular] <=> Pyridoxol [cytosol]

28. Trithionate Reductase (rxn30532_c)
   Trithionate [extracellular] + Ubiquinol-8 [extracellular] <=> H2S2O3 [cytosol] + Sulfite [cytosol] + Ubiquinone-8 [cytosol]

29. Cotransport of L-methionine and H+ (rxn47471_c)
   2 L-Methionine [extracellular] + 2 H+ [extracellular] <=> 2 L-Methionine [cytosol] + 2 H+ [cytosol]

30. calcium (Ca+2) transport via diffusion (extracellular to periplasm) (rxn08186_c)
   Ca2+ [extracellular] <=> Ca2+ [cytosol]

31. cobalt (Co+2) transport via diffusion (extracellular to periplasm) (rxn08241_c)
   Co2+ [extracellular] <=> Co2+ [cytosol]

32. Nicotinamide Transport (rxn10867_c)
   Nicotinamide [extracellular] <=> Nicotinamide [cytosol]

33. TRANS-RXN0-240.cp (rxn29122_c)
   BIOT [extracellular] <=> BIOT [cytosol]

34. Cotransport of L-phenylalanine and H+ (rxn40745_c)
   2 L-Phenylalanine [extracellular] + 2 H+ [extracellular] <=> 2 L-Phenylalanine [cytosol] + 2 H+ [cytosol]

35. Cotransport of L-cysteine and H+ (rxn47074_c)
   2 H+ [extracellular] + 2 L-Cysteine [extracellular] <=> 2 H+ [cytosol] + 2 L-Cysteine [cytosol]

36. Cotransport of L-glycine and H+ (rxn42058_c)
   2 Glycine [extracellular] + 2 H+ [extracellular] <=> 2 Glycine [cytosol] + 2 H+ [cytosol]

37. Trans-Rxnbwi-115362.Ce.Maizeexp.Asn_Asn (rxn05220_c)
   L-Asparagine [extracellular] <=> L-Asparagine [cytosol]

38. sodium independent glutamine/arginine exchange (rxn27379_c)
   L-Arginine [extracellular] + L-Glutamine [extracellular] <=> L-Arginine [cytosol] + L-Glutamine [cytosol]

39. L-isoleucine transport via diffusion (extracellular to periplasm) (rxn08747_c)
   L-Isoleucine [extracellular] <=> L-Isoleucine [cytosol]

40. L-lysine transport via diffusion (extracellular to periplasm) (rxn08856_c)
   L-Lysine [extracellular] <=> L-Lysine [cytosol]

41. D-Glucose Transport Via Pep:Pyr Pts (rxn05226_c)
   D-Glucose [extracellular] + Phosphoenolpyruvate [cytosol] => Pyruvate [cytosol] + D-glucose-6-phosphate [cytosol]

42. Cotransport of L-serine and H+ (rxn42988_c)
   2 L-Serine [extracellular] + 2 H+ [extracellular] <=> 2 L-Serine [cytosol] + 2 H+ [cytosol]